De Novo Triacylglycerol Biosynthesis TG(15:0/18:4(6Z,9Z,12Z,15Z)/20:4(5Z,8Z,11Z,14Z)) (SMP0017500, PW018375)

Organism: Homo sapiens
Category: Metabolic

Description:
A triglyceride (TG, triacylglycerol, TAG, or triacylglyceride) is an ester derived from glycerol and three fatty acids. Triglycerides are the main constituents of body fat in humans and other animals, as well as vegetable fat. They are also present in the blood to enable the bidirectional transference of adipose fat and blood glucose from the liver, and are a major component of human skin oils. (Wikipedia) De novo biosynthesis of triglycerides is also known as the phosphatidic acid pathway, and it is mainly associated with the liver and adipose tissue. All membrane-localized enzymes are coloured dark green in the image. First, dihydroxyacetone phosphate (or glycerone phosphate) from glycolysis is used by the cytosolic enzyme glycerol-3-phosphate dehydrogenase [NAD(+)] to synthesize sn-glycerol 3-phosphate. Second, the mitochondrial outer membrane enzyme glycerol-3-phosphate acyltransferase esterifies an acyl-group to the sn-1 position of sn-glycerol 3-phosphate to form 1-acyl-sn-glycerol 3-phosphate (lysophosphatidic acid or LPA). The next three steps are localized to the endoplasmic reticulum membrane. The enzyme 1-acyl-sn-glycerol-3-phosphate acyltransferase converts LPA into phosphatidic acid (1,2-diacyl-sn-glycerol 3-phosphate) by esterifying an acyl-group to the sn-2 position of the glycerol backbone. Next, magnesium-dependent phosphatidate phosphatase catalyzes the conversion of phosphatidic acid into diacylglycerol. Last, the enzyme diacylglycerol O-acyltransferase synthesizes triacylglycerol from diacylglycerol and a fatty acyl-CoA.

Proteins:
Glycerol-3-phosphate acyltransferase 1, mitochondrial (GPAM, Q9HCL2); Glycerol-3-phosphate dehydrogenase [NAD(+)], cytoplasmic (GPD1, P21695); 1-acyl-sn-glycerol-3-phosphate acyltransferase alpha (AGPAT1, Q99943); Diacylglycerol O-acyltransferase 1 (DGAT1, O75907); Phosphatidate phosphatase LPIN1 (LPIN1, Q14693)

Metabolites:
Arachidonyl-CoA; Coenzyme A; DG(15:0/18:4(6Z,9Z,12Z,15Z)/0:0); Dihydroxyacetone phosphate; Glycerol 3-phosphate; Hydrogen Ion; LPA(15:0/0:0); NAD; NADH; PA(15:0/18:4(6Z,9Z,12Z,15Z)); Pentadecanoyl-CoA; Phosphate; Stearidonoyl-CoA; TG(15:0/18:4(6Z,9Z,12Z,15Z)/20:4(5Z,8Z,11Z,14Z)); Water

Reactions and transport:
1. NADH + Dihydroxyacetone phosphate + Hydrogen Ion => NAD + Glycerol 3-phosphate; enzyme: Glycerol-3-phosphate dehydrogenase [NAD(+)], cytoplasmic (GPD1)
2. Pentadecanoyl-CoA + Glycerol 3-phosphate => Coenzyme A + LPA(15:0/0:0); enzyme: Glycerol-3-phosphate acyltransferase 1, mitochondrial (GPAM)
3. LPA(15:0/0:0) + Stearidonoyl-CoA => Coenzyme A + PA(15:0/18:4(6Z,9Z,12Z,15Z)); enzyme: 1-acyl-sn-glycerol-3-phosphate acyltransferase alpha (AGPAT1)
4. Water + PA(15:0/18:4(6Z,9Z,12Z,15Z)) => DG(15:0/18:4(6Z,9Z,12Z,15Z)/0:0) + Phosphate; enzyme: Phosphatidate phosphatase LPIN1 (LPIN1)
5. Arachidonyl-CoA + DG(15:0/18:4(6Z,9Z,12Z,15Z)/0:0) => Coenzyme A + TG(15:0/18:4(6Z,9Z,12Z,15Z)/20:4(5Z,8Z,11Z,14Z)); enzyme: Diacylglycerol O-acyltransferase 1 (DGAT1)

Linked pathways:
Glycolysis via Dihydroxyacetone phosphate

References:
PMID 18238778, PMID 21873652, PMID 16214399, PMID 8944226, PMID 24549054, PMID 7772607, PMID 14702039, PMID 17974005